One subsystem of AGORA2 Escherichia coli MP021017 3, a genome-scale metabolic model of Escherichia coli MP021017 3, version 2.01: 18 reactions and 28 genes.

1. 5-Hydroxy-L-Tryptophan Decarboxy-Lyase, EC 4.1.1.28
   5-hydroxy-L-tryptophan + H+ => CO2 + Serotonin  (cytosol)
   Genes: ECMP0210173_RS23485 or WP_001385005.1

2. 5-Hydroxykynurenamine Decarboxy-Lyase, EC 4.1.1.28
   5-hydroxykynurenine + H+ => 5-Hydroxykynurenamine + CO2  (cytosol)
   Genes: WP_001385005.1 or ECMP0210173_RS23485

3. Acetyl Coenzyme A C-Acetyltransferase, EC 2.3.1.9
   2 Acetyl-CoA <=> Acetoacetyl-CoA + CoA  (cytosol)
   Genes: (ECMP0210173_RS14030 or WP_000438729.1 or WP_001685266.1 or ECMP0210173_RS13435 or ECMP0210173_RS22860) or (ECMP0210173_RS13435 or ECMP0210173_RS22860 or ECMP0210173_RS14030 or WP_001410577.1 or WP_000656044.1 or ECMP0210173_RS17235)

4. anthranilate synthase, EC 4.1.3.27
   chorismate + L-glutamine => anthranilate + L-glutamate + H+ + Pyruvate  (cytosol)
   Genes: 1116059.3.1526_1.peg

5. anthranilate phosphoribosyltransferase, EC 2.4.2.18
   anthranilate + 5-Phospho-alpha-D-ribose 1-diphosphate => Diphosphate + N-(5-Phospho-D-ribosyl)anthranilate  (cytosol)
   Genes: 1116059.3.1525_5.peg

6. phosphoribosylanthranilate isomerase, EC 5.3.1.24
   N-(5-Phospho-D-ribosyl)anthranilate <=> 1-(2-Carboxyphenylamino)-1-deoxy-D-ribulose 5-phosphate  (cytosol)
   Genes: 1116059.3.1524_9_6.peg

7. indole-3-glycerol-phosphate synthase, EC 4.1.1.48
   1-(2-Carboxyphenylamino)-1-deoxy-D-ribulose 5-phosphate + H+ => C-(3-Indolyl)-glycerol 3-phosphate + CO2 + H2O  (cytosol)
   Genes: 1116059.3.1524_9_6.peg

8. tryptophan synthase (indoleglycerol phosphate), EC 4.2.1.20
   C-(3-Indolyl)-glycerol 3-phosphate + L-serine => Glyceraldehyde 3-phosphate + H2O + L-tryptophan  (cytosol)
   Genes: 1116059.3.1522_10.peg or 1116059.3.1523_11.peg

9. (1S,2R)-1-C-(indol-3-yl)glycerol 3-phosphate, EC 4.2.1.20
   C-(3-Indolyl)-glycerol 3-phosphate <=> Glyceraldehyde 3-phosphate + Indole  (cytosol)
   Genes: (ECMP0210173_RS07735 and ECMP0210173_RS07740) or ECMP0210173_RS02885

10. tryptophan synthase (indole), EC 4.2.1.122, 4.2.1.20
   Indole + L-serine => H2O + L-tryptophan  (cytosol)
   Genes: (ECMP0210173_RS07735 and ECMP0210173_RS07740) or ECMP0210173_RS02885

11. L-Tryptophan Decarboxy-Lyase, EC 4.1.1.28
   H+ + L-tryptophan => CO2 + Tryptamine  (cytosol)
   Genes: WP_001385005.1 or ECMP0210173_RS23485

12. Tryptophan 2-monooxygenase, EC 1.13.12.3
   O2 + L-tryptophan => CO2 + H2O + Indole-3-acetamide  (cytosol)

13. Tryptophanase (L-tryptophan) irreversible
   H2O + L-tryptophan => Indole + Ammonium + Pyruvate  (cytosol)

14. anthranilate synthase 2, EC 4.1.3.27
   chorismate + Ammonium => anthranilate + H2O + H+ + Pyruvate  (cytosol)
   Genes: (ECMP0210173_RS07750 and ECMP0210173_RS07755) or (WP_001648465.1 or ECMP0210173_RS02690)

15. 5-(2-Formylethyl)-4,6-dihydroxypicolinate: NADP+ Oxidoreductase
   5-(beta-Formylethyl)-4,6-dihydroxypicolinate + H2O + NADP+ <=> 5-(beta-Carboxyethyl)-4,6-dihydroxypicolinate + 2 H+ + NADPH  (cytosol)
   Genes: ECMP0210173_RS20425 or WP_001689853.1 or WP_000799956.1

16. 5-(2-Formylethyl)-4,6-dihydroxypicolinate: NAD+ Oxidoreductase
   5-(beta-Formylethyl)-4,6-dihydroxypicolinate + H2O + NAD+ <=> 5-(beta-Carboxyethyl)-4,6-dihydroxypicolinate + 2 H+ + NADH  (cytosol)
   Genes: WP_001689853.1 or WP_000799956.1 or ECMP0210173_RS20425

17. Catalase, EC 1.11.1.6
   2 3-hydroxyanthranilate + 4 O2 => Cinnavalininate + 2 Hydrogen peroxide + 4 H+ + 2 superoxide  (cytosol)
   Genes: ECMP0210173_RS23405 or ECMP0210173_RS10655

18. Picolinic Acid Decarboxylase, EC 4.1.1.45
   cis,cis-2-amino-3-(3-oxoprop-1-enyl)but-2-enedioate + H+ => 2-aminomuconate 6-semialdehyde(1-) + CO2  (cytosol)
   Genes: WP_001298201.1

Genes: ECMP0210173_RS23485, WP_001385005.1, ECMP0210173_RS14030, WP_000438729.1, WP_001685266.1, ECMP0210173_RS13435, ECMP0210173_RS22860, WP_001410577.1, WP_000656044.1, ECMP0210173_RS17235, 1116059.3.1525_5.peg, 1116059.3.1526_1.peg, ECMP0210173_RS07750, ECMP0210173_RS07755, WP_001648465.1, ECMP0210173_RS02690, ECMP0210173_RS20425, WP_001689853.1, WP_000799956.1, ECMP0210173_RS23405, ECMP0210173_RS10655, 1116059.3.1524_9_6.peg, WP_001298201.1, 1116059.3.1522_10.peg, 1116059.3.1523_11.peg, ECMP0210173_RS07735, ECMP0210173_RS07740, ECMP0210173_RS02885

Subsystem: Tryptophan metabolism